1033744.3 (emmamglass/ProbioticsAndWomensHealth): Fructose and mannose metabolism
Organism: Peptoniphilus senegalensis JC140
7 reactions and 8 genes.
The model file names no subsystems; reactions are grouped by the subsystem or pathway that their identifiers have in BiGG, VMH, KEGG or MetaCyc, so a group may be only a fragment of its pathway.
Identifiers like cst:CLOST_0774 are KEGG genes, often of other species, which seem to stand in for this genome's matching genes.

reaction | equation | compartment | EC | gene rule | PMID
rxn00634_c: D-Glucitol:NAD+ 2-oxidoreductase | Sorbitol + NAD <=> D-Fructose + NADH + H+ | cytosol | 1.1.1.124, 1.1.1.138, 1.1.1.14 | cst:CLOST_0774 | -
rxn15088_c: beta-D-Fructan fructohydrolase | Levan + H2O <=> D-Fructose | cytosol | 3.2.1.80 | pri:PRIO_1692 | -
rxn38459_c: D-Fructose 1-phosphate D-glyceraldehyde-3-phosphate-lyase | D-fructose-1-phosphate <=> D-Glyceraldehyde + Glycerone-phosphate | cytosol | 4.1.2.13 | phar:NCTC13077_01373 | -
rxn31851_c: L-Fuculose-1-Phosphate Lactaldehyde-Lyase | L-Fuculose1-phosphate <=> L-Lactaldehyde + Glycerone-phosphate | cytosol | 4.1.2.17 | lgo:JCM16774_0240 | -
rxn08113_c: D-Allose-6-Phosphate Aldose-Ketose-Isomerase | D-Allose 6-phosphate <=> Allulose 6-phosphate | cytosol | 5.3.1.- | phar:NCTC13077_00441 or pcay:FRD00_24375 | -
rxn14044_c: L-fucose:NAD+ 1-oxidoreductase | L-Fucose + NAD <=> L-Fucono-1,5-lactone + NADH + H+ | cytosol | 1.1.1.122 | bks:BBKW_1836 | -
rxn30019_c: Fructose-1-Phosphate Kinase | ATP + D-fructose-1-phosphate <=> ADP + H+ + D-fructose-1,6-bisphosphate | cytosol | 2.7.1.56 | phar:NCTC13077_00908 | -